Respiration in Helicobacter pylori GAMchJs117Ai
Subsystem of AGORA2 Helicobacter pylori GAMchJs117Ai, a genome-scale metabolic model of Helicobacter pylori GAMchJs117Ai, version 2.01. It holds 6 reactions and 6 genes.
Reactions are grouped by the subsystem they have in other AGORA2 strains.

- ADP [cytoplasm] + 4 H+ [periplasm] + phosphate [cytoplasm] => ATP [cytoplasm] + H2O [cytoplasm] + 3 H+ [cytoplasm]. ATP synthase (four protons for one ATP), periplasmatic, no gene assigned.
- 2 Ferrocytochrome C + 2 H+ + 0.5 O2 => 2 Ferricytochrome c + H2O in the cytoplasm. cytochrome-c oxidase (2 protons) (EC 1.9.3.1), encoded by HMPREF1433_RS02050 or HMPREF1433_RS02055 or HMPREF1433_RS02060 or HMPREF1433_RS02065.
- 4 H+ [cytoplasm] + Menaquinol 8 [cytoplasm] + 0.5 O2 [cytoplasm] => H2O [cytoplasm] + 4 H+ [periplasm] + Menaquinone 8 [cytoplasm]. Cytochrome oxidase, proton pump (Menaquinol), periplasmatic, no gene assigned.
- 2 Fe2+ + H+ + NAD+ <=> 2 Fe3+ + NADH in the cytoplasm. Fe2 NAD oxidoreductase, encoded by HMPREF1433_RS00870.
- H+ + NADH + Riboflavin => NAD+ + Reduced riboflavin in the cytoplasm. flavin reductase (NAD) (EC 1.5.1.36, 1.5.1.41), encoded by HMPREF1433_RS05020.
- 4.5 H+ [cytoplasm] + NADH [cytoplasm] + Ubiquinone-8 [cytoplasm] => 3.5 H+ [periplasm] + NAD+ [cytoplasm] + Ubiquinol-8 [cytoplasm]. NADH dehydrogenase (ubiquinone-8 & 3.5 protons), periplasmatic, no gene assigned.

Genes: HMPREF1433_RS02050, HMPREF1433_RS02055, HMPREF1433_RS02060, HMPREF1433_RS02065, HMPREF1433_RS00870, HMPREF1433_RS05020